Sulfur cycle - Moorella thermoacetica ATCC 39073
KEGG pathway mta01320
Organism: Moorella thermoacetica ATCC 39073 (Prokaryotes > Bacteria > Clostridia > Neomoorella)
Genes are placed on KEGG's reference pathway by orthology. The organism may not use every step.
Class: Pathway map

[Dissimilatory sulfate reduction, sulfate => H2S (module M00596, partly present)]
1) Sulfate => Adenylyl sulfate. Reaction R00529. No gene is listed for this step.
2) Adenylyl sulfate => Sulfite. Reaction R08553. No gene is listed for this step.
3) Sulfite => Protein-trisulfide. Protein-trisulfide + NAD+ + 3 H2O <=> Protein dithiol + Sulfite + NADH + H+ (R00861, EC 1.8.1.22). Catalysed by dissimilatory sulfite reductase alpha subunit: Moth_1601, Moth_1630; dissimilatory sulfite reductase beta subunit: Moth_1600, Moth_1629.
4) Protein-trisulfide => Hydrogen sulfide. Hydrogen sulfide + Protein dithiol + 2 p-Benzoquinone <=> Protein-trisulfide + 2 Hydroquinone (R13227, EC 1.8.5.10). Catalysed by [DsrC]-trisulfide reductase subunit M: Moth_1602; [DsrC]-trisulfide reductase subunit K: Moth_1606; [DsrC]-trisulfide reductase subunit J: Moth_1605; [DsrC]-trisulfide reductase subunit O: Moth_1604; [DsrC]-trisulfide reductase subunit P: Moth_1603.

[Further reactions]
Hydrogen sulfide => L-Cysteine. O-Acetyl-L-serine + Hydrogen sulfide <=> L-Cysteine + Acetate (R00897, EC 2.5.1.47). Catalysed by cysteine synthase: Moth_1706, Moth_1971.

[Other genes on the map]
Moth_0024: thiosulfate dehydrogenase (quinone) large subunit [K16937; EC 1.8.5.2]

[Modules complete in this genome]
Cysteine biosynthesis, serine => cysteine (M00021)
